One subsystem of UTI89 (PaulineGHG/aucomana), a genome-scale metabolic model of an organism or community that the file does not name: 6 reactions and 6 genes.

- H2O + acetyl-CoA + 3-methyl-2-oxobutanoate → H+ + (2S)-2-isopropylmalate + coenzyme A in the cytosol. 2-isopropylmalate synthase, encoded by UTI89_C0081.
- 2-isopropylmaleate + H2O ⇌ (2S)-2-isopropylmalate in the cytosol. 3-isopropylmalate dehydratase, encoded by (UTI89_C0078) or (UTI89_C0079).
- (2R,3S)-3-isopropylmalate + NAD+ → (2S)-2-isopropyl-3-oxosuccinate + NADH + H+ in the cytosol. 3-isopropylmalate dehydrogenase, encoded by (UTI89_C0080) or (UTI89_C3165).
- H+ + (2S)-2-isopropyl-3-oxosuccinate → 4-methyl-2-oxopentanoate + CO2 in the cytosol. 2-Oxo-4-methyl-3-carboxypentanoate decarboxylation, no gene assigned.
- L-leucine + 2-oxoglutarate ⇌ L-glutamate + 4-methyl-2-oxopentanoate in the cytosol. branched-chain amino acid aminotransferase, encoded by UTI89_C4326.
- (2R,3S)-3-isopropylmalate ⇌ 2-isopropylmaleate + H2O in the cytosol. 3-isopropylmalate dehydratase, encoded by (UTI89_C0078) or (UTI89_C0079).

Genes: UTI89_C0081, UTI89_C0080, UTI89_C3165, UTI89_C0078, UTI89_C0079, UTI89_C4326

Subsystem: L-leucine biosynthesis